Fructose and mannose metabolism in Lachnospira multipara LB2003
Subsystem of AGORA2 Lachnospira multipara LB2003, a genome-scale metabolic model of Lachnospira multipara LB2003, version 2.01. It holds 9 reactions and 10 genes.
Reactions are grouped by the subsystem they have in other AGORA2 strains.

reaction | equation | compartment | EC | gene rule | PMID
D-Fructose 1-Phosphate D-Glyceraldehyde-3-Phosphate-Lyase | D-Fructose 1-phosphate <-> Dihydroxyacetone phosphate + D-Glyceraldehyde | cytoplasm | 4.1.2.13 | T537_RS0104910 | -
Rhamnulose-1-phosphate aldolase | L-Rhamnulose 1-phosphate <-> Dihydroxyacetone phosphate + (S)-lactaldehyde | cytoplasm | 4.1.2.19 | T537_RS0101015 | -
Mannose-1-Phosphate Guanylyltransferase (GDP) | GDP + proton + D-Mannose 1-phosphate -> GDP-alpha-D-mannose(2-) + hydrogenphosphate | cytoplasm | 2.7.7.22 | T537_RS0105020 | -
Mannose-6-Phosphate Isomerase | D-Mannose 6-phosphate <-> D-Fructose 6-phosphate | cytoplasm | 5.3.1.8 | T537_RS12365 | -
Alpha-galactosidase (EC 3.2.1.22) | Water + mannotriose (beta-1,4) <-> D-Galactose + Melibiose | cytoplasm | 3.2.1.22 | T537_RS0101700 or T537_RS0100935 | -
L-rhamnose isomerase | L-Rhamnose <-> L-Rhamnulose | cytoplasm | 5.3.1.14 | T537_RS0101010 | -
rhamnulokinase | ATP + L-Rhamnulose -> ADP + proton + L-Rhamnulose 1-phosphate | cytoplasm | 2.7.1.5 | T537_RS0101005 | -
xylose isomerase | D-glucose <-> D-Fructose | cytoplasm | 5.3.1.5 | T537_RS0109400 | -
Hexokinase (D-Fructose:ATP) | ATP + D-Fructose -> ADP + D-Fructose 6-phosphate + proton | cytoplasm | 2.7.1.1, 2.7.1.4 | T537_RS0100030 | -

Genes: T537_RS0104910, T537_RS0100030, T537_RS0105020, T537_RS12365, T537_RS0101700, T537_RS0100935, T537_RS0101010, T537_RS0101005, T537_RS0101015, T537_RS0109400